Ruminococcus lactaris ATCC 29176 (cgj-tang/MAMBO_MCMC_run): Tyrosine, Tryptophan, and Phenylalanine Metabolism
Organism: [Ruminococcus] lactaris ATCC 29176
17 reactions and 22 genes.
The model file names no subsystems; reactions are grouped by the subsystem or pathway that their identifiers have in BiGG, VMH, KEGG or MetaCyc, so a group may be only a fragment of its pathway.

1. 3-deoxy-D-arabino-heptulosonate 7-phosphate synthetase (DDPA), EC 4.1.2.15
   D-Erythrose 4-phosphate + H2O + Phosphoenolpyruvate -> 2-Dehydro-3-deoxy-D-arabino-heptonate 7-phosphate + phosphate  (cytosol)
   Genes: 0000000.0.peg.1872 [g162] and 0000000.0.peg.1964 [g163]

2. 3-dehydroquinate synthase (DHQS), EC 4.2.3.4
   2-Dehydro-3-deoxy-D-arabino-heptonate 7-phosphate -> 3-Dehydroquinate + phosphate  (cytosol)
   Genes: 0000000.0.peg.1963 [g181]

3. 3-dehydroquinate dehydratase, irreversible (DHQTi), EC 4.2.1.10
   3-Dehydroquinate -> 3-Dehydroshikimate + H2O  (cytosol)
   Genes: 0000000.0.peg.761 [g182]

4. shikimate dehydrogenase (SHK3Dr), EC 1.1.1.25
   3-Dehydroshikimate + H+ + NADPH <-> NADP+ + Shikimate  (cytosol)
   Genes: 0000000.0.peg.397 [g453] or 0000000.0.peg.763 [g454]

5. shikimate kinase (SHKK), EC 2.7.1.71
   ATP + Shikimate -> ADP + H+ + Shikimate 5-phosphate  (cytosol)
   Genes: 471875.6.peg.2380 [g127] or 471875.6.peg.630 [g455]

6. 3-phosphoshikimate 1-carboxyvinyltransferase (PSCVT), EC 2.5.1.19
   Phosphoenolpyruvate + Shikimate 5-phosphate <-> 5-O-(1-Carboxyvinyl)-3-phosphoshikimate + phosphate  (cytosol)
   Genes: 471875.6.peg.1252 [g428]

7. chorismate synthase (CHORS), EC 4.2.3.5
   5-O-(1-Carboxyvinyl)-3-phosphoshikimate -> chorismate + phosphate  (cytosol)
   Genes: 471875.6.peg.1030 [g128]

8. anthranilate synthase (ANS), EC 4.1.3.27
   chorismate + L-glutamine -> anthranilate + L-glutamate(1-) + H+ + pyruvate  (cytosol)
   Genes: 471875.6.peg.1107 [g83] and 471875.6.peg.1108 [g84]

9. anthranilate phosphoribosyltransferase (ANPRT), EC 2.4.2.18
   anthranilate + 5-Phospho-alpha-D-ribose 1-diphosphate -> Diphosphate + N-(5-Phospho-D-ribosyl)anthranilate  (cytosol)
   Genes: 471875.6.peg.1109 [g82]

10. phenylalanine transaminase (PHETA1), EC 2.6.1.58
   2-Oxoglutarate + L-phenylalanine <-> L-glutamate(1-) + keto-phenylpyruvate  (cytosol)
   Genes: 0000000.0.peg.1234 [g396] or (0000000.0.peg.638 [g198] and 0000000.0.peg.639 [g397])

11. tyrosine transaminase (TYRTA), EC 2.6.1.5
   2-Oxoglutarate + L-tyrosine <-> 3-(4-hydroxyphenyl)pyruvate + L-glutamate(1-)  (cytosol)
   Genes: 0000000.0.peg.1234 [g396] or (0000000.0.peg.638 [g198] and 0000000.0.peg.639 [g397])

12. chorismate mutase (CHORM), EC 5.4.99.5
   chorismate -> Prephenate  (cytosol)
   Genes: 471875.6.peg.1876 [g126] or 471875.6.peg.2380 [g127]

13. prephenate dehydrogenase (PPND), EC 1.3.1.12
   NAD+ + Prephenate -> 3-(4-hydroxyphenyl)pyruvate + CO2 + NADH  (cytosol)
   Genes: 471875.6.peg.1253 [g414]

14. PrephenateNADP+ oxidoreductase(decarboxylating) (PPND2), EC 1.3.1.13
   NADP+ + Prephenate -> 3-(4-hydroxyphenyl)pyruvate + CO2 + NADPH  (cytosol)
   Genes: 0000000.0.peg.1253 [g415]

15. prephenate dehydratase (PPNDH), EC 4.2.1.51
   H+ + Prephenate -> CO2 + H2O + keto-phenylpyruvate  (cytosol)
   Genes: 471875.6.peg.1876 [g126]

16. indole-3-glycerol-phosphate synthase (IGPS), EC 4.1.1.48
   1-(2-Carboxyphenylamino)-1-deoxy-D-ribulose 5-phosphate + H+ -> C-(3-Indolyl)-glycerol 3-phosphate + CO2 + H2O  (cytosol)
   Genes: 471875.6.peg.1110 [g298]

17. tryptophan synthase (indoleglycerol phosphate) (TRPS1), EC 4.2.1.20
   C-(3-Indolyl)-glycerol 3-phosphate + L-serine -> Glyceraldehyde 3-phosphate + H2O + L-tryptophan  (cytosol)
   Genes: 471875.6.peg.1112 [g489] and 471875.6.peg.1113 [g490]